2420308.3 (emmamglass/PATHGENN): Pentose and glucuronate interconversions
Organism: Streptococcus sp. FDAARGOS_520
12 reactions and 12 genes.
The model file names no subsystems; reactions are grouped by the subsystem or pathway that their identifiers have in BiGG, VMH, KEGG or MetaCyc, so a group may be only a fragment of its pathway.
Identifiers like sag:SAG0406 are KEGG genes, often of other species, which seem to stand in for this genome's matching genes.

reaction | equation | compartment | EC | gene rule | PMID
GALU | Glucose-1-phosphate + UTP <=> UDP-glucose + PPi | cytosol | 2.7.7.9 | sag:SAG0406 | -
ATP:3-dehydro-L-gulonate 6-phosphotransferase | 3-Dehydro-L-gulonate + ATP <=> 3-keto-L-gulonate-6-phosphate + ADP + H+ | cytosol | 2.7.1.53 | sag:SAG1803 | -
3-dehydro-L-gulonate-6-phosphate carboxy-lyase | 3-keto-L-gulonate-6-phosphate + H+ => CO2 + L-Xylulose 5-phosphate | cytosol | 4.1.1.85 | sag:SAG1812 | -
ATP:L-xylulose 5-phosphotransferase | L-Lyxulose + ATP <=> L-Xylulose 5-phosphate + ADP + H+ | cytosol | 2.7.1.53 | sag:SAG1803 | -
Ribulose Phosphate 3 Epimerase | L-ribulose-5-phosphate <=> L-Xylulose 5-phosphate | cytosol | 5.-.-.-, 5.1.3.1, 5.1.3.22 | sag:SAG1811 | -
D-mannonate hydro-lyase | D-Mannonate => H2O + 2-keto-3-deoxygluconate | cytosol | 4.2.1.8 | sag:SAG0702 | -
2-Dehydro-3-deoxy-D-gluconate:NAD+ 5-oxidoreductase | NAD + 2-keto-3-deoxygluconate <=> 2,5-Diketo-3-deoxy-D-gluconate + NADH + H+ | cytosol | 1.1.1.125, 1.1.1.127 | sde:Sde_1283 or ssif:AL483_12155 | -
D-Galacturonate aldose-ketose-isomerase | galacturonate <=> D-Tagaturonate | cytosol | 5.3.1.12 | sag:SAG0701 | -
L-ribulose-5-phosphate 4-epimerase | L-ribulose-5-phosphate <=> D-Xylulose5-phosphate | cytosol | 5.1.3.4 | sag:SAG1810 | -
D-xylose:NADP+ 1-oxidoreductase | beta-D-Xylose + NADP <=> D-Xylonolactone + NADPH + H+ | cytosol | 1.1.1.179 | ppy:PPE_00921 or pta:HPL003_12505 | -
beta-D-glucuronoside glucuronosohydrolase | Glucuronide + H2O <=> Alcohol + beta-D-Glucuronic acid | cytosol | 3.2.1.31 | sag:SAG0698 | -
D-glucuronate aldose-ketose-isomerase | beta-D-Glucuronic acid <=> D-Fructuronate | cytosol | 5.3.1.12 | sag:SAG0701 | -